One subsystem of EMBL GEMs Bacillus andreraoultii, a genome-scale metabolic model of Bacillus andreraoultii: 26 reactions and 9 genes.
The model file names no subsystems; reactions are grouped by the subsystem or pathway that their identifiers have in BiGG, VMH, KEGG or MetaCyc, so a group may be only a fragment of its pathway.

1. Chloride transport out via proton antiport (2:1) (periplasm)
   H+ [cytosol] + 2 Chloride [periplasm] => 2 Chloride [cytosol] + H+ [periplasm]

2. Cuprous Oxidase (Cu+1), EC 1.16.3
   4 Cu+ + 4 H+ + O2 => 4 Cu2+ + 2 H2O  (periplasm)
   Genes: WP_082195237.1

3. Copper transport in via permease (no H+)
   Cu2+ [periplasm] => Cu2+ [cytosol]
   Genes: WP_033827440.1

4. Copper (Cu+2) ABC transporter (periplasm), EC 3.6.3.4
   ATP [cytosol] + Cu2+ [cytosol] + H2O [cytosol] => ADP [cytosol] + H+ [cytosol] + Phosphate [cytosol] + Cu2+ [periplasm]
   Genes: WP_033827377.1

5. FMNH2-dependent monooxygenase, EC 1.14.14.5
   Reduced FMN + Isethionic acid + O2 => FMN + Glycolaldehyde + H+ + H2O + Sulfite  (cytosol)
   Genes: WP_033826492.1

6. FMNH2-dependent monooxygenase (methanesulfonate), EC 1.14.14.5
   Reduced FMN + Methanesulfonate + O2 => Formaldehyde + FMN + H+ + H2O + Sulfite  (cytosol)
   Genes: WP_033826492.1

7. FMNH2-dependent monooxygenase (ethanesulfonate)
   Ethanesulfonate + Reduced FMN + O2 => Acetaldehyde + FMN + H+ + H2O + Sulfite  (cytosol)
   Genes: WP_033826492.1

8. FMNH2-dependent monooxygenase (butanesulfonate), EC 1.14.14.5
   Butanesulfonate + Reduced FMN + O2 => Butanal + FMN + H+ + H2O + Sulfite  (cytosol)
   Genes: WP_033826492.1

9. FMNH2-dependent monooxygenase (sulfoacetate)
   Reduced FMN + O2 + Sulfoacetate => FMN + Glyoxylate + H+ + H2O + Sulfite  (cytosol)
   Genes: WP_033826492.1

10. Iron (+2) transport in via permease (no H+)
   Fe2+ [periplasm] => Fe2+ [cytosol]
   Genes: WP_033827440.1

11. Ferroxidase, EC 1.16.3.1
   4 Fe2+ + 4 H+ + O2 => 4 Fe3+ + 2 H2O  (periplasm)
   Genes: WP_082195237.1

12. Potassium transport out via proton antiport (periplasm)
   Potassium [cytosol] + H+ [periplasm] => H+ [cytosol] + Potassium [periplasm]
   Genes: WP_033826447.1

13. Magnesium (Mg+2) ABC transporter (ubtake, periplasm), EC 3.6.3.2
   ATP [cytosol] + H2O [cytosol] + Magnesium [periplasm] => ADP [cytosol] + H+ [cytosol] + Magnesium [cytosol] + Phosphate [cytosol]
   Genes: WP_033826729.1 or WP_033828078.1

14. Manganese transport in via permease (no H+)
   Mn2+ [periplasm] => Mn2+ [cytosol]
   Genes: WP_033827440.1

15. Ammonia reversible transport (periplasm)
   Ammonium [periplasm] <=> Ammonium [cytosol]
   Genes: none (spontaneous)

16. Nickle (Ni+2) ABC transporter (periplasm), EC 3.6.3.24
   ATP [cytosol] + H2O [cytosol] + Nickel [cytosol] => ADP [cytosol] + H+ [cytosol] + Phosphate [cytosol] + Nickel [periplasm]
   Genes: WP_033827377.1

17. NO transport (diffusion)
   Nitric oxide [periplasm] <=> Nitric oxide [cytosol]
   Genes: none (spontaneous)

18. O2 transport via diffusion (periplasm)
   O2 [periplasm] <=> O2 [cytosol]
   Genes: none (spontaneous)

19. Phosphate reversible transport via symport (periplasm)
   H+ [periplasm] + Phosphate [periplasm] <=> H+ [cytosol] + Phosphate [cytosol]
   Genes: WP_033826535.1

20. Sulfate transport in via proton symport (periplasm to cytoplasm)
   H+ [periplasm] + Sulfate [periplasm] => H+ [cytosol] + Sulfate [cytosol]

21. Cadmium (Cd+2) ABC transporter (periplasm), EC 3.6.3.46
   ATP [cytosol] + Cadmium [cytosol] + H2O [cytosol] => ADP [cytosol] + H+ [cytosol] + Phosphate [cytosol] + Cadmium [periplasm]
   Genes: WP_033827377.1

22. Cadmium (+2) transport in via permease (no H+)
   Cadmium [periplasm] => Cadmium [cytosol]
   Genes: WP_033827440.1

23. Cobalt (Co+2) ABC transporter (periplasm)
   ATP [cytosol] + Co2+ [cytosol] + H2O [cytosol] => ADP [cytosol] + H+ [cytosol] + Phosphate [cytosol] + Co2+ [periplasm]
   Genes: WP_033827377.1 or WP_042337582.1

24. Cobalt transport in via permease (no H+)
   Co2+ [periplasm] => Co2+ [cytosol]
   Genes: WP_033827440.1

25. Zinc (Zn+2) ABC transporter, efflux (periplasm), EC 3.6.3.5
   ATP [cytosol] + H2O [cytosol] + Zinc [cytosol] => ADP [cytosol] + H+ [cytosol] + Phosphate [cytosol] + Zinc [periplasm]
   Genes: WP_033827377.1

26. Zinc transport in via permease (no H+)
   Zinc [periplasm] => Zinc [cytosol]
   Genes: WP_033827440.1

Subsystem: Inorganic Ion Transport and Metabolism